AGORA2 Clostridium bolteae 90B8: NAD metabolism
Organism: Clostridium bolteae 90B8
21 reactions and 31 genes.

1. L-aspartate oxidase (ASPO1), EC 1.4.3.16
   L-aspartate + H2O + O2 -> Hydrogen peroxide + Ammonium + Oxaloacetate  (cytosol)
   Genes: WP_002567592.1 or HMPREF1097_RS29540

2. L-aspartate oxidase (ASPO2), EC 1.4.3.16
   L-aspartate + NAD+ -> 2 H+ + Iminoaspartate + NADH  (cytosol)
   Genes: HMPREF1097_RS13370

3. quinolinate synthase (QULNS), EC 4.1.99.-
   Dihydroxyacetone phosphate + Iminoaspartate -> 2 H2O + phosphate + quinolinate(2-)  (cytosol)
   Genes: 997897.5.5193.peg

4. Nicotinate-Nucleotide Diphosphorylase (Carboxylating) (NNDPR), EC 2.4.2.19
   2 H+ + 5-Phospho-alpha-D-ribose 1-diphosphate + quinolinate(2-) -> CO2 + Nicotinate D-ribonucleotide + Diphosphate  (cytosol)
   Genes: 997897.5.5191.peg

5. Nicotinate-Nucleotide Adenylyltransferase (NNATr), EC 2.7.7.1, 2.7.7.18
   ATP + H+ + Nicotinate D-ribonucleotide -> Deamino-NAD+ + Diphosphate  (cytosol)
   Genes: 997897.5.5216_4.peg

6. NAD synthase (nh3) (NADS1), EC 6.3.1.5, 6.3.5.1
   ATP + Deamino-NAD+ + Ammonium -> AMP + H+ + NAD+ + Diphosphate  (cytosol)
   Genes: 997897.5.3091.peg

7. NAD Synthase (Glutamine-Hydrolysing) (NADS2), EC 6.3.5.1
   ATP + Deamino-NAD+ + L-glutamine + H2O -> AMP + L-glutamate + H+ + NAD+ + Diphosphate  (cytosol)
   Genes: HMPREF1097_RS19525 or WP_002573471.1

8. Nicotinate-nucleotide dimethylbenzimidazole phosphoribosyltransferase (NNDMBRT), EC 2.4.2.21
   5,6-Dimethylbenzimidazole + Nicotinate D-ribonucleotide -> N1-(5-Phospho-alpha-D-ribosyl)-5,6-dimethylbenzimidazole + H+ + Nicotinate  (cytosol)
   Genes: WP_002567285.1 or HMPREF1097_RS26675

9. NAPRTase (NAPRT), EC 2.4.2.11
   H+ + Nicotinate + 5-Phospho-alpha-D-ribose 1-diphosphate -> Nicotinate D-ribonucleotide + Diphosphate  (cytosol)
   Genes: HMPREF1097_RS19360 or WP_002572548.1

10. Nicotinate D-Ribonucleotide Phosphohydrolase (NT5C), EC 3.1.3.-, 3.1.3.5
   H2O + Nicotinate D-ribonucleotide -> Nicotinate D-ribonucleoside + phosphate  (cytosol)
   Genes: HMPREF1097_RS23630 or HMPREF1097_RS09675

11. nucleotide phosphatase (NP1_r), EC 2.4.2.1
   H+ + Nicotinate + alpha-D-Ribose 1-phosphate <-> Nicotinate D-ribonucleoside + phosphate  (cytosol)
   Genes: (HMPREF1097_RS22430 or HMPREF1097_RS21575 or HMPREF1097_RS24525 or HMPREF1097_RS27300) or (WP_002573164.1 or WP_002568933.1 or WP_002572846.1)

12. L-aspartate oxidase (ASPO5), EC 1.4.3.16
   L-aspartate + Fumarate -> H+ + Iminoaspartate + Succinate  (cytosol)

13. L-aspartate oxidase (ASPO6), EC 1.4.3.16
   L-aspartate + O2 -> Hydrogen peroxide + H+ + Iminoaspartate  (cytosol)
   Genes: 997897.5.5192.peg

14. L-aspartate:nad[c]P+ oxidoreductase (deaminating) (L_ASPR), EC 1.4.1.21
   L-aspartate + NADP+ -> 2 H+ + Iminoaspartate + NADPH  (cytosol)
   Genes: HMPREF1097_RS13370

15. NAD Kinase (NADK), EC 2.7.1.23
   ATP + NAD+ -> ADP + H+ + NADP+  (cytosol)
   Genes: HMPREF1097_RS16545

16. NAD kinase (dTTP) (NADK2), EC 2.7.1.23
   dTTP + NAD+ -> dTDP + H+ + NADP+  (cytosol)
   Genes: HMPREF1097_RS16545

17. nicotinamide-nucleotide adenylyltransferase (NMNAT), EC 2.7.7.1, 2.7.7.18
   ATP + H+ + NMN -> NAD+ + Diphosphate  (cytosol)
   Genes: HMPREF1097_RS24195 or WP_002573129.1 or HMPREF1097_RS29660

18. NMN phosphatase (NMNPH), EC 3.1.3.2
   ADP + H+ + NMN -> ATP + N-Ribosylnicotinamide  (cytosol)
   Genes: HMPREF1097_RS24195 or HMPREF1097_RS08495

19. Purine-Nucleoside Phosphorylase (PNP), EC 2.4.2.-, 2.4.2.1
   phosphate + N-Ribosylnicotinamide <-> H+ + Nicotinamide + alpha-D-Ribose 1-phosphate  (cytosol)
   Genes: (HMPREF1097_RS24525 or HMPREF1097_RS27300 or HMPREF1097_RS22430 or HMPREF1097_RS21575) or (WP_002568933.1 or WP_002573164.1 or WP_002572846.1)

20. nicotinamidase (NNAM), EC 3.5.1.19
   H2O + Nicotinamide -> Nicotinate + Ammonium  (cytosol)
   Genes: HMPREF1097_RS18940

21. NADH peroxidase (NPR)
   Hydrogen peroxide + H+ + NADH -> 2 H2O + NAD+  (cytosol)
   Genes: (HMPREF1097_RS27815 or HMPREF1097_RS10390) or (HMPREF1097_RS10390 or HMPREF1097_RS27815)